A KEGG organism pathway
Organism: Aggregatibacter actinomycetemcomitans HK1651 (Prokaryotes > Bacteria > other Gammaproteobacteria > Aggregatibacter)
Genes are placed on KEGG's reference pathway by orthology. The organism may not use every step.

## Interactions and regulation (reference wiring, genes placed by orthology)
- Maltose activates CF65_01654 [malE].
- D-Ribose activates CF65_00209 [rbsB]/CF65_00932 [rbsB].
- D-Galactose activates CF65_00750 [mglB].

## Genes
- CF65_01654: maltose-binding periplasmic protein precursor,putative' [K10108]
- CF65_00209: ribose ABC transporter, periplasmicD-ribose-binding protein, putative' [K10439]
- CF65_00932: periplasmic binding protein, putative [K10439]
- CF65_00750: galactose ABC transporter, periplasmic-bindingprotein, putative' [K10540]

Name of this pathway: Bacterial chemotaxis - Aggregatibacter actinomycetemcomitans HK1651
KEGG pathway aah02030
Class: Cellular Processes > Cell motility
